Cardiolipin Biosynthesis CL(10:0/16:1(11Z)/20:1(13Z)/26:1(9Z)) (SMP0004652, PW005450)

Organism: Saccharomyces cerevisiae
Category: Metabolite Pathway / Metabolic

Summary
The biosynthesis of cardiolipin (CL) begins in the endoplasmic reticulum. Glycerone phosphate interacts with an NADPH resulting in the release of NADP and glycerol 3-phosphate. Glycerol 3-phosphate reacts with glycerol-3-phosphate O-acyltransferase resulting in the release of 1-acyl-sn-glycerol 3-phosphate (lysophosphatidic acid or LysoPA). The resulting compound reacts with an acyl-CoA via lysophosphatidate acyltransferase, resulting in the release of a phosphatidic acid (PA or 1,2-diacyl-sn-glycerol 3-phosphate). Phosphatidic acid is transported to the mitochondrial outer membrane. Once in, it gets transported into the mitochondrial inner membrane. The phosphatidic acid reacts with cytidine triphosphate through a phosphatidate cytidyltransferase resulting in the release of a CDP-diacylglycerol (CDP-DG). The resulting compound reacts with a glycerol 3-phosphate through a CDP-diacylglycerol-glycerol-3-phosphate 3-phosphatidyltransferase resulting in the release of cytidine monophosphate and phosphatidylglycerophosphate (PGP). PGP reacts with phosphatidylglycerophosphatase GEP4 resulting in the release of phosphatidylglycerol (PG). PG reacts with a CDP-DG through a cardiolipin synthase resulting in the release of CL and cytidine monophosphate. Cardiolipin remodelling begins with the removal of an acyl chain to form 1-monolysocardiolipin (1-MLCL) via the lipase Cld1p. This is followed by the enzyme Taz1p transferring an acyl chain from a phospholipid (e.g. phosphatidylcholine) to reform cardiolipin.

Steps
1. Hydrogen Ion + Glycerone phosphate + NADPH => NADP + Glycerol 3-phosphate
2. (2E)-Hexadecenoyl-CoA + Glycerol 3-phosphate => Coenzyme A + 1-palmitoylglycerol 3-phosphate; enzyme: Glycerol-3-phosphate O-acyltransferase (GPT2, SCT1)
3. Palmityl-CoA + 1-palmitoylglycerol 3-phosphate => Coenzyme A + PA(10:0/16:1(11Z)); enzyme: oleoyl-CoA: lysophosphatidate acyltransferase (LOA1, ALE1, TGL4, SLC1, TGL5)
4. Transport: PA(10:0/16:1(11Z)) [Endoplasmic Reticulum] => PA(10:0/16:1(11Z)) [Mitochondrial Outer Membrane]; transporter: ERMES COMPLEX (MMM1, MDM12, MDM10, MDM34)
5. Transport: PA(10:0/16:1(11Z)) [Mitochondrial Outer Membrane] => PA(10:0/16:1(11Z)) [Inner Membrane]; transporter: Ups1/Mdm35p heterodimer (UPS1, MDM35)
6. PA(10:0/16:1(11Z)) + Cytidine triphosphate + Hydrogen Ion => Pyrophosphate + CDP-DG(10:0/16:1(11Z)); enzyme: Phosphatidate cytidylyltransferase (CDS1, TAM41); EC 2.7.7.41
7. CDP-DG(10:0/16:1(11Z)) + Glycerol 3-phosphate => Cytidine monophosphate + PGP(16:0/16:0) + Hydrogen Ion; enzyme: CDP-diacylglycerol--glycerol-3-phosphate 3-phosphatidyltransferase (PGS1); EC 2.7.8.5
8. Water + PGP(16:0/16:0) => PG(16:0/16:0) + Phosphate; enzyme: Phosphatidylglycerophosphatase GEP4, mitochondrial (GEP4); EC 3.1.3.27
9. PG(16:0/16:0) + CDP-DG(20:1(13Z)/26:1(9Z)) => Cytidine monophosphate + Hydrogen Ion + CL(10:0/16:1(11Z)/20:1(13Z)/26:1(9Z)); enzyme: Cardiolipin synthase (CMP-forming) (CRD1); EC 2.7.8.41
10. CL(10:0/16:1(11Z)/20:1(13Z)/26:1(9Z)) => CL(10:0/16:1(11Z)/20:1(13Z)/26:1(9Z)) (the change is not specified)
11. CL(10:0/16:1(11Z)/20:1(13Z)/26:1(9Z)) => 1-MLCL(0:0/16:0/16:0/16:0); enzyme: lipase Cldp1 (CENPK1137D_3078)
12. 1-MLCL(0:0/16:0/16:0/16:0) => 2-MLCL(16:0/16:0/16:0/0:0)
13. 2-MLCL(16:0/16:0/16:0/0:0) => 2-MLCL(16:0/16:0/16:0/0:0) (the change is not specified)
14. 2-MLCL(16:0/16:0/16:0/0:0) => CL(10:0/16:1(11Z)/20:1(13Z)/26:1(9Z)); enzyme: transacylase Taz1p (CENPK1137D_1833)

Proteins
Glycerol-3-phosphate O-acyltransferase 2 (GPT2, P36148); Glycerol-3-phosphate O-acyltransferase 1 (SCT1, P32784); acyl-CoA:lyso-phospholipid acyltransferase (ALE1, Q08548); Probable 1-acyl-sn-glycerol-3-phosphate acyltransferase (SLC1, P33333); Lipase 4 (TGL4, P36165); Lysophosphatidic acid:oleoyl-CoA acyltransferase 1 (LOA1, Q06508); Lipase 5 (TGL5, Q12043); CDP-diacylglycerol--glycerol-3-phosphate 3-phosphatidyltransferase (PGS1, P25578); Phosphatidate cytidylyltransferase, mitochondrial (TAM41, P53230); Phosphatidylglycerophosphatase GEP4, mitochondrial (GEP4, P38812); Protein UPS1, mitochondrial (UPS1, Q05776); Mitochondrial distribution and morphology protein 34 (MDM34, P53083); Phosphatidate cytidylyltransferase (CDS1, P38221); Mitochondrial distribution and morphology protein 35 (MDM35, O60200); Maintenance of mitochondrial morphology protein 1 (MMM1, P41800); Mitochondrial distribution and morphology protein 10 (MDM10, P18409); Mitochondrial distribution and morphology protein 12 (MDM12, Q92328); Cardiolipin synthase (CMP-forming) (CRD1, Q07560); lipase Cldp1 (CENPK1137D_3078, N1P9W4); transacylase Taz1p (CENPK1137D_1833, N1NWI7)

Metabolites
(2E)-Hexadecenoyl-CoA; 1-MLCL(0:0/16:0/16:0/16:0); 1-palmitoylglycerol 3-phosphate; 2-MLCL(16:0/16:0/16:0/0:0); CDP-DG(10:0/16:1(11Z)); CDP-DG(20:1(13Z)/26:1(9Z)); CL(10:0/16:1(11Z)/20:1(13Z)/26:1(9Z)); Coenzyme A; Cytidine monophosphate; Cytidine triphosphate; Glycerol 3-phosphate; Glycerone phosphate; Hydrogen Ion; NADP; NADPH; PA(10:0/16:1(11Z)); PG(16:0/16:0); PGP(16:0/16:0); Palmityl-CoA; Phosphate; Pyrophosphate; Water

References
PMID 8196651, PMID 7961476, PMID 15210723, PMID 7476212, PMID 8789261, PMID 9169874, PMID 11544256, PMID 8196765, PMID 24374639, PMID 7608137, PMID 1332308, PMID 8972579, PMID 8203164